SRR22360822_bin.23 (ParkinsonLab/Chicken_microbiome): diethylphosphate degradation
Organism: an organism or community that the file does not name
5 reactions and 1 gene.

reaction | equation | compartment | EC | gene rule | PMID
rxn00743_c0: Glycerone phosphate phosphohydrolase (alkaline optimum) | H2O + Glycerone-phosphate → Phosphate + Glycerone | cytosol | 3.1.3.2 | k141_22697_1122_2489 | -
rxn01539_c0: thiamin monophosphate phosphohydrolase | H2O + Thiamine phosphate → Phosphate + Thiamin | cytosol | 3.1.3.2 | k141_22697_1122_2489 | -
rxn02166_c0: 4-Nitrophenyl phosphate phosphohydrolase | H2O + 4-Nitrophenyl phosphate → Phosphate + PNP | cytosol | 3.1.3.2 | k141_22697_1122_2489 | -
rxn03167_c0: 2-Amino-4-hydroxy-6-(erythro-1,2,3-trihydroxypropyl) dihydropteridine triphosphate phosphohydrolase (alkaline optimum) | 3 H2O + 7,8-Dihydroneopterin 3'-triphosphate → 3 Phosphate + 2 H+ + Dihydroneopterin | cytosol | 3.1.3.2, 3.1.3.1 | k141_22697_1122_2489 | -
rxn25123_c0: alkaline phosphatase | H2O + ethylphosphate → Phosphate + Ethanol | cytosol | 3.1.3.2, 3.1.3.1 | k141_22697_1122_2489 | -